AGORA2 Helicobacter pylori UM054: Phenylalanine metabolism
Organism: Helicobacter pylori UM054
10 reactions and 12 genes.
Reactions are grouped by the subsystem they have in other AGORA2 strains.

reaction | equation | compartment | EC | gene rule | PMID
DDPA: 3-deoxy-D-arabino-heptulosonate 7-phosphate synthetase | D-Erythrose 4-phosphate + H2O + Phosphoenolpyruvate -> 2-Dehydro-3-deoxy-D-arabino-heptonate 7-phosphate + phosphate | cytoplasm | 4.1.2.15 | unknown gene and H265_RS0105380 and unknown gene | -
DHQS: 3-dehydroquinate synthase | 2-Dehydro-3-deoxy-D-arabino-heptonate 7-phosphate -> 3-Dehydroquinate + phosphate | cytoplasm | 4.2.3.4 | H265_RS0101570 or WP_024114322.1 | -
DHQTi: 3-dehydroquinate dehydratase, irreversible | 3-Dehydroquinate -> 3-Dehydroshikimate + H2O | cytoplasm | 4.2.1.10 | H265_RS0102405 or aroQ [WP_000699289.1] | -
SHK3Dr: shikimate dehydrogenase | 3-Dehydroshikimate + H+ + NADPH <-> NADP+ + Shikimate | cytoplasm | 1.1.1.25 | H265_RS0101610 or WP_024114328.1 | -
SHKK: shikimate kinase | ATP + Shikimate -> ADP + H+ + Shikimate 5-phosphate | cytoplasm | 2.7.1.71 | 1287062.3.1022_1.peg | -
PSCVT: 3-phosphoshikimate 1-carboxyvinyltransferase | Phosphoenolpyruvate + Shikimate 5-phosphate <-> 5-O-(1-Carboxyvinyl)-3-phosphoshikimate + phosphate | cytoplasm | 2.5.1.19 | 1287062.3.713_6.peg | -
CHORS: chorismate synthase | 5-O-(1-Carboxyvinyl)-3-phosphoshikimate -> chorismate + phosphate | cytoplasm | 4.2.3.5 | 1287062.3.545_9.peg | -
CHORM: chorismate mutase | chorismate -> Prephenate | cytoplasm | 5.4.99.5 | 1287062.3.298_10.peg | -
LARGNAT: L-arogenate:2-oxoglutarate aminotransferase | L-Arogenate + Oxaloacetate <-> L-aspartate + Prephenate | cytoplasm | 2.6.1.57 | 1287062.3.539_21.peg | -
PHETA1: Phenylalanine Transaminase | 2-Oxoglutarate + L-phenylalanine <-> L-glutamate + keto-phenylpyruvate | cytoplasm | 2.6.1.1, 2.6.1.42, 2.6.1.5, 2.6.1.57, 2.6.1.58, 2.6.1.9 | 1287062.3.539_21.peg | -

Genes: 1287062.3.298_10.peg, 1287062.3.545_9.peg, H265_RS0105380, H265_RS0101570, WP_024114322.1, H265_RS0102405, aroQ, 1287062.3.539_21.peg, 1287062.3.713_6.peg, H265_RS0101610, WP_024114328.1, 1287062.3.1022_1.peg